One subsystem of SRR9220244.asm1 (Gibbons-Lab/2021_microbiome_course_data), a genome-scale metabolic model of an organism or community that the file does not name: 14 reactions and 14 genes.
The model file names no subsystems; reactions are grouped by the subsystem or pathway that their identifiers have in BiGG, VMH, KEGG or MetaCyc, so a group may be only a fragment of its pathway.

1. 6PHBG_2
   Cellobiose 6 phosphate C12H21O14P + H2O → D-Glucose 6-phosphate + D-Glucose + 2 H+  (cytosol)
   Genes: k141_64_55 or k141_90_42

2. Beta-fructofuranosidase
   H2O + Alpha,alpha'-Trehalose 6-phosphate ⇌ D-Fructose + D-Glucose 6-phosphate  (cytosol)
   Genes: k141_236_4
   MetaNetX MNXR99591

3. Maltose 6  phosphate glucosidase, EC 3.2.1.122
   H2O + Maltose 6'-phosphate ⇌ D-Glucose 6-phosphate + D-Glucose  (cytosol)
   Genes: k141_236_4 or k141_64_55
   Rhea 20421, 20422; KEGG R00838, R06115; MetaNetX MNXR101336

4. Beta-glucosidase, EC 3.2.1.21, 3.2.1.74
   Cellobiose + H2O ⇌ 2 D-Glucose  (cytosol)
   Genes: k141_108_24 or k141_55_7
   KEGG R00306, R06104; MetaNetX MNXR96241

5. Glycogen synthase  ADPGlc   4 units
   4 ADPglucose → 4 ADP + Glycogen 4 units linear glucan + 4 H+  (cytosol)
   Genes: k141_182_88

6. 1 4 alpha glucan branching enzyme  glyg4n   bglyg4n
   Glycogen 4 units linear glucan → Branching glycogen 4 units  (cytosol)
   Genes: k141_182_91

7. Glycogen phosphorylase  4 units
   Branching glycogen 4 units + 4 Phosphate → 4 D-Glucose 1-phosphate  (cytosol)
   Genes: k141_182_87

8. Glycogen debranching enzyme  bglyg4n   glyg4n
   Branching glycogen 4 units → Glycogen 4 units linear glucan  (cytosol)
   Genes: k141_182_90

9. Glycogen phosphorylase  4 units
   Glycogen 4 units linear glucan + 4 Phosphate → 4 D-Glucose 1-phosphate  (cytosol)
   Genes: k141_182_87

10. Isoamylase
   Branching glycogen 4 units + H2O → Maltotetraose  (cytosol)
   Genes: k141_182_90

11. Alpha glucosidase, EC 3.2.1.20
   H2O + Maltose → 2 D-Glucose  (cytosol)
   Genes: k141_227_12 or k141_238_34
   KEGG R00028; MetaNetX MNXR101350

12. Maltose phosphorylase, EC 2.4.1.8
   Maltose + Phosphate → Beta D Glucose 1 phosphate + D-Glucose  (cytosol)
   Genes: k141_254_62
   Rhea 21116, 21117; KEGG R01555, R06040; MetaNetX MNXR101717

13. PGMT_2
   Beta D Glucose 1 phosphate → D-Glucose 6-phosphate  (cytosol)
   Genes: k141_254_63

14. MNXR86162
   Maltose + Phosphate → H2O + Maltose 6'-phosphate  (cytosol)
   Genes: k141_143_39

Genes: k141_64_55, k141_90_42, k141_108_24, k141_55_7, k141_236_4, k141_182_91, k141_182_87, k141_182_88, k141_182_90, k141_227_12, k141_238_34, k141_254_62, k141_143_39, k141_254_63

Subsystem: Starch and sucrose metabolism